Pathway: Polyketide sugar unit biosynthesis - Vibrio parahaemolyticus O1:Kuk FDA_R31
KEGG pathway vpf00523
Organism: Vibrio parahaemolyticus O1:Kuk FDA_R31 (Prokaryotes > Bacteria > other Gammaproteobacteria > Vibrio)
Derived from the reference map by orthology, which does not show that the pathway is active here.
Class: Metabolism > Metabolism of terpenoids and polyketides

[dTDP-L-Rha biosynthesis, Glc-1P => dTDP-L-Rha (module M00793, partly present)]
1) D-Glucose 1-phosphate => dTDP-glucose. dTTP + D-Glucose 1-phosphate <=> Diphosphate + dTDP-glucose (R02328, EC 2.7.7.24). Catalysed by glucose-1-phosphate thymidylyltransferase: M634_03005.
2) dTDP-glucose => dTDP-4-oxo-6-deoxy-D-glucose. dTDP-glucose <=> dTDP-4-oxo-6-deoxy-D-glucose + H2O (R06513, EC 4.2.1.46). Catalysed by dTDP-glucose 4,6-dehydratase: M634_03000.
3) dTDP-4-oxo-6-deoxy-D-glucose => dTDP-4-dehydro-beta-L-rhamnose. Reaction R06514. No gene is listed for this step.
4) dTDP-4-dehydro-beta-L-rhamnose => dTDP-L-rhamnose. Reaction R02777. No gene is listed for this step.
